Roseburia intestinalis L1-82 (danielriosgarza/hungerGamesModel): Exchange/demand reaction
Organism: Roseburia intestinalis
147 reactions and 121 genes.

1. Demand for ATP, Cytosolic
   ATP + H2O => ADP + H+ + phosphate  (cytoplasm)

2. DNA replication
   => DNA replication  (cytoplasm)
   Genes: 536231.5.peg.1030 or 536231.5.peg.1192 or 536231.5.peg.1228 or (536231.5.peg.1246 and 536231.5.peg.2335 and 536231.5.peg.2336 and 536231.5.peg.2339 and 536231.5.peg.2340 and 536231.5.peg.2799 and 536231.5.peg.3049 and 536231.5.peg.3494 and 536231.5.peg.3592 and 536231.5.peg.3593) or (536231.5.peg.1690 and 536231.5.peg.1827) or (536231.5.peg.2128 and 536231.5.peg.2274 and 536231.5.peg.2935) or (536231.5.peg.2634 and 536231.5.peg.2635) or (536231.5.peg.3085 and 536231.5.peg.3433 and 536231.5.peg.3579) or 536231.5.peg.3207 or (536231.5.peg.3373 and 536231.5.peg.3495) or 536231.5.peg.340 or (536231.5.peg.437 and 536231.5.peg.444)

3. Protein biosynthesis
   => Protein biosynthesis  (cytoplasm)
   Genes: 536231.5.peg.1024 or 536231.5.peg.1038 or (536231.5.peg.1083 and 536231.5.peg.1084) or (536231.5.peg.1227 and 536231.5.peg.1229) or 536231.5.peg.1244 or (536231.5.peg.1275 and 536231.5.peg.2137 and 536231.5.peg.2404 and 536231.5.peg.2410 and 536231.5.peg.2412 and 536231.5.peg.2414 and 536231.5.peg.2415 and 536231.5.peg.2416 and 536231.5.peg.2417 and 536231.5.peg.2418 and 536231.5.peg.2419 and 536231.5.peg.2420 and 536231.5.peg.2421 and 536231.5.peg.2422 and 536231.5.peg.2423 and 536231.5.peg.2424 and 536231.5.peg.2425 and 536231.5.peg.2426 and 536231.5.peg.2427 and 536231.5.peg.2428 and 536231.5.peg.2429 and 536231.5.peg.2430 and 536231.5.peg.802) or (536231.5.peg.1292 and 536231.5.peg.1559 and 536231.5.peg.2643 and 536231.5.peg.656 and 536231.5.peg.657) or (536231.5.peg.1740 and 536231.5.peg.2341 and 536231.5.peg.3243 and 536231.5.peg.3386 and 536231.5.peg.3387 and 536231.5.peg.3479 and 536231.5.peg.613) or 536231.5.peg.1808 or 536231.5.peg.185 or (536231.5.peg.2085 and 536231.5.peg.2233 and 536231.5.peg.2580 and 536231.5.peg.2592 and 536231.5.peg.2593 and 536231.5.peg.3038 and 536231.5.peg.3043 and 536231.5.peg.3054 and 536231.5.peg.3307 and 536231.5.peg.3308 and 536231.5.peg.3309 and 536231.5.peg.3480 and 536231.5.peg.3560 and 536231.5.peg.3577 and 536231.5.peg.598 and 536231.5.peg.599 and 536231.5.peg.600 and 536231.5.peg.604) or (536231.5.peg.2398 and 536231.5.peg.2401 and 536231.5.peg.2402 and 536231.5.peg.2764 and 536231.5.peg.2765 and 536231.5.peg.2934 and 536231.5.peg.2985 and 536231.5.peg.3077) or (536231.5.peg.2403 and 536231.5.peg.2411 and 536231.5.peg.2413) or 536231.5.peg.247 or 536231.5.peg.3310 or 536231.5.peg.3535 or 536231.5.peg.426 or (536231.5.peg.726 and 536231.5.peg.729 and 536231.5.peg.730) or (536231.5.peg.853 and 536231.5.peg.855)

4. RNA transcription
   => RNA transcription  (cytoplasm)
   Genes: 536231.5.peg.1026 and 536231.5.peg.1073 and 536231.5.peg.2342 and 536231.5.peg.2400 and 536231.5.peg.2652 and 536231.5.peg.3039 and 536231.5.peg.3050 and 536231.5.peg.3481 and 536231.5.peg.3482 and 536231.5.peg.3591

Boundary reactions, cytoplasm, leaves the system: 4-Hydroxy-benzyl alcohol; cardiolipin (tetratetradecanoyl, n-C14:0); cardiolipin (tetrahexadecanoyl, n-C16:0); cardiolipin (tetraoctadecanoyl, n-C18:0); cardiolipin (14-methyl-pentadecanoyl, iso-C16).

Boundary reactions, cytoplasm, both ways: 4,5-dihydroxy-2,3-pentanedione; Produced biomass.

Boundary reactions, extracellular, leaves the system: meso-2,6-Diaminoheptanedioate; chenodeoxycholate; Tyr-194 of apo-glycogenin protein (primer for glycogen synthesis); acetate; acetaldehyde; N-acetyl-D-glucosamine; Adenosylcobalamin; L-alanine; L-alanyl-L-aspartate; L-alanyl-L-glutamine; L-alanyl-L-glutamate; L-alanylglycine; L-alanyl-L-histidine; L-alanyl-L-leucine; Amylopectin, 900 repeat units; L-arabinose; Arabinoxylan, 30 xyl_D, 18 arab_L, 3 gal, 3 glc_D; Arabinotriose; Arbutin; L-asparagine; L-aspartate(1-); Biotin; butyrate; Cob(I)alamin; Cob(II)alamin; Cadmium; cellobiose; L-cysteinylglycine; Cholate; Citrate; carbon dioxide; L-cysteine; Dextrin; glycochenodeoxycholate; 2-deoxy-D-ribose; ethanol; Formate; D-Fructose; Fumarate; D-Galactose; Carob galactomannan, Gal:Man ratio 22/78. 220 gal, 780 man assumed; D-Galacturonate; D-Glucosamine; glycocholate; Konjac glucomannan, MW 77,500 (PMID:17962981), Man:Glc ~ 2:1. -> 286 man, 143 glc_D; D-glucuronate; L-glutamine; L-glutamate(1-); Glycine; Glycyl-L-asparagine; Glycyl-L-aspartate; Glycerol; Glycyl-L-glutamine; glycogen, structure 2 (glycogenin-1,6-{7[1,4-Glc], 4[1,4-Glc]}); glycogen, structure 4 (glycogenin-1,6-{2[1,4-Glc], [1,4-Glc]}); glycogen, structure 5 (glycogenin-2[1,4-Glc]); Glycylleucine; Glycyl-L-methionine; Glycylphenylalanine; Glycylproline; Glycyl-L-tyrosine; proton; Hydrogen; Water; Hexadecanoate (n-C16:0); Hg2+; L-histidine; L-isoleucine; Chicory inulin, 30 monosaccharide units (29 fru, 1 glc) on average; Kestose (2 fru, 1 glc inulin-type fructo-oligosaccharide); Kestopentaose (4 fru, 1 glc inulin-type fructo-oligosaccharide); Kestotetraose (3 fru, 1 glc inulin-type fructo-oligosaccharide); (R)-lactate; (S)-lactate; L-leucine; L-lysinium(1+); Maltose; Maltohexaose; maltotriose; D-Mannose; mannotriose (beta-1,4); Melibiose; D-Methionine; L-methionine; L-methionine-R-sulfoxide; L-Methionine Sulfoxide; Sodium; Nicotinate; Ammonium; O2; octadecanoate (n-C18:0); Lead; L-phenylalanine; L-proline; Putrescine; pullulan (n=1200 repeat units, alpha-1,4 and alph-1,6 bounds); Raffinose; D-ribose; Riboflavin; Salicin; L-serine; Spermidine; starch, structure 1 (1,6-{7[1,4-Glc], 4[1,4-Glc]}); starch, structure 2 (1,6-{2[1,4-Glc], [1,4-Glc]}); Stachyose; Succinate; Sucrose; Taurine; taurocholate; taurochenodeoxycholate; L-threonine; thiosulfate(2-); tetradecanoate (n-C14:0); L-tyrosine; uracil; Urea; L-valine; aldehydo-D-xylose; Oat spelt xylan, MW 79200 (DOI: 10.1002/masy.200551405) = 528 xyl_D.

Boundary reactions, extracellular, both ways: L-alanyl-L-threonine; calcium(2+); Chloride; Co2+; Cu2+; Fe2+; Fe3+; D-glucose; Gly-Cys; Glycyl-L-glutamate; potassium; L-methionyl-L-alanine; magnesium; Mn2+; hydrogenphosphate; sulfate; Zinc.

Genes: 536231.5.peg.1030, 536231.5.peg.1192, 536231.5.peg.1228, 536231.5.peg.1246, 536231.5.peg.2335, 536231.5.peg.2336, 536231.5.peg.2339, 536231.5.peg.2340, 536231.5.peg.2799, 536231.5.peg.3049, 536231.5.peg.3494, 536231.5.peg.3592, 536231.5.peg.3593, 536231.5.peg.1690, 536231.5.peg.1827, 536231.5.peg.2128, 536231.5.peg.2274, 536231.5.peg.2935, 536231.5.peg.2634, 536231.5.peg.2635, 536231.5.peg.3085, 536231.5.peg.3433, 536231.5.peg.3579, 536231.5.peg.3207, 536231.5.peg.3373, 536231.5.peg.3495, 536231.5.peg.340, 536231.5.peg.437, 536231.5.peg.444, 536231.5.peg.1024, 536231.5.peg.1038, 536231.5.peg.1083, 536231.5.peg.1084, 536231.5.peg.1227, 536231.5.peg.1229, 536231.5.peg.1244, 536231.5.peg.1275, 536231.5.peg.2137, 536231.5.peg.2404, 536231.5.peg.2410, 536231.5.peg.2412, 536231.5.peg.2414, 536231.5.peg.2415, 536231.5.peg.2416, 536231.5.peg.2417, 536231.5.peg.2418, 536231.5.peg.2419, 536231.5.peg.2420, 536231.5.peg.2421, 536231.5.peg.2422, 536231.5.peg.2423, 536231.5.peg.2424, 536231.5.peg.2425, 536231.5.peg.2426, 536231.5.peg.2427, 536231.5.peg.2428, 536231.5.peg.2429, 536231.5.peg.2430, 536231.5.peg.802, 536231.5.peg.1292, 536231.5.peg.1559, 536231.5.peg.2643, 536231.5.peg.656, 536231.5.peg.657, 536231.5.peg.1740, 536231.5.peg.2341, 536231.5.peg.3243, 536231.5.peg.3386, 536231.5.peg.3387, 536231.5.peg.3479, 536231.5.peg.613, 536231.5.peg.1808, 536231.5.peg.185, 536231.5.peg.2085, 536231.5.peg.2233, 536231.5.peg.2580, 536231.5.peg.2592, 536231.5.peg.2593, 536231.5.peg.3038, 536231.5.peg.3043, 536231.5.peg.3054, 536231.5.peg.3307, 536231.5.peg.3308, 536231.5.peg.3309, 536231.5.peg.3480, 536231.5.peg.3560, 536231.5.peg.3577, 536231.5.peg.598, 536231.5.peg.599, 536231.5.peg.600, 536231.5.peg.604, 536231.5.peg.2398, 536231.5.peg.2401, 536231.5.peg.2402, 536231.5.peg.2764, 536231.5.peg.2765, 536231.5.peg.2934, 536231.5.peg.2985, 536231.5.peg.3077, 536231.5.peg.2403, 536231.5.peg.2411, 536231.5.peg.2413, 536231.5.peg.247, 536231.5.peg.3310, 536231.5.peg.3535, 536231.5.peg.426, 536231.5.peg.726, 536231.5.peg.729, 536231.5.peg.730, 536231.5.peg.853, 536231.5.peg.855, 536231.5.peg.1026, 536231.5.peg.1073, 536231.5.peg.2342, 536231.5.peg.2400, 536231.5.peg.2652, 536231.5.peg.3039, 536231.5.peg.3050, 536231.5.peg.3481, 536231.5.peg.3482, 536231.5.peg.3591